One subsystem of 76123.5 (emmamglass/Bacterial_Pathogens_GENRE_Database), a genome-scale metabolic model of Hoylesella enoeca: 5 reactions and 4 genes.
The model file names no subsystems; reactions are grouped by the subsystem or pathway that their identifiers have in BiGG, VMH, KEGG or MetaCyc, so a group may be only a fragment of its pathway.
Identifiers like peo:AS203_07715 are KEGG genes, often of other species, which seem to stand in for this genome's matching genes.

- 4-(Phosphonooxy)-threonine + NAD <-> 2-Amino-3-oxo-4-phosphonooxybutyrate + NADH + H+ in the cytosol. NAD-dependent threonine 4-phosphate dehydrogenase (EC 1.1.1.262), encoded by peo:AS203_07715.
- H+ + 2-Amino-3-oxo-4-phosphonooxybutyrate -> 3-Amino-2-oxopropyl phosphate + CO2 in the cytosol. rxn05116, encoded by peo:AS203_07715.
- 4-(Phosphonooxy)-threonine + 2-Oxoglutarate <-> 2-Oxo-3-hydroxy-4-phosphobutanoate + L-Glutamate in the cytosol. O-Phospho-4-hydroxy-L-threonine:2-oxoglutarate aminotransferase (EC 2.6.1.52), encoded by peo:AS203_06865.
- Pyridoxal phosphate + L-Glutamate -> D-Ribulose5-phosphate + L-Glutamine + Glyceraldehyde3-phosphate in the cytosol. R07456, encoded by peo:AS203_08775 or peo:AS203_08780.
- Pyridoxine phosphate + H2O -> Phosphate + Pyridoxol in the cytosol. pyridoxine-5'-phosphate phosphohydrolase (EC 3.1.3.74), no gene assigned.

Genes: peo:AS203_07715, peo:AS203_08775, peo:AS203_08780, peo:AS203_06865

Subsystem: Vitamin B6 metabolism